One subsystem of AGORA2 Escherichia coli KTE222, a genome-scale metabolic model of Escherichia coli KTE222, version 2.01: 12 reactions and 15 genes.

1. Alanine Racemase, EC 5.1.1.1
   L-alanine <=> D-alanine  (cytosol)
   Genes: 1181768.3.1543.peg or 1181768.3.3173.peg

2. D-alanine--D-alanine ligase (EC 6.3.2.4)
   2 D-alanine + ATP => ADP + D-Alanyl-D-alanine + H+ + phosphate  (cytosol)

3. D-Amino acid dehydrogenase, EC 1.4.99.1
   D-alanine + FAD + H2O => FADH2 + Ammonium + Pyruvate  (cytosol)
   Genes: A17I_RS07610

4. N-Acetyl-L-Aspartate Amidohydrolase, EC 3.5.1.15
   N-acetyl-L-aspartate(2-) + H2O => Acetate + L-aspartate  (cytosol)
   Genes: A17I_RS04465

5. Argininosuccinate Synthase, EC 6.3.4.5
   L-aspartate + ATP + L-citrulline => AMP + N(omega)-(L-Arginino)succinate + H+ + Diphosphate  (cytosol)
   Genes: 1181768.3.638_23.peg

6. Argininosuccinate Lyase, EC 4.3.2.1
   N(omega)-(L-Arginino)succinate <=> L-arginine + Fumarate  (cytosol)
   Genes: 1181768.3.1440_26.peg or 1181768.3.3135_25.peg

7. Asparagine Synthase (Glutamine-Hydrolysing), EC 6.3.5.4
   L-aspartate + ATP + L-glutamine + H2O => AMP + L-asparagine + L-glutamate + H+ + Diphosphate  (cytosol)
   Genes: 1181768.3.2658_11.peg

8. L Aspartate ammonia ligase ADP forming
   L-aspartate + ATP + Ammonium <=> ADP + L-asparagine + H+ + phosphate  (cytosol)
   Genes: A17I_RS20420

9. L-Asparagine Amidohydrolase / Cyanoamino Acid Metabolism / Nitrogen Metabolism Ec:3.5.1.1 Ec:3.5.1.38
   L-asparagine + H2O => L-aspartate + Ammonium  (cytosol)
   Genes: 1181768.3.3829_16.peg or 1181768.3.393_15.peg

10. asparagine synthetase, EC 6.3.1.1
   L-aspartate + ATP + Ammonium => AMP + L-asparagine + H+ + Diphosphate  (cytosol)
   Genes: 1181768.3.1230.peg

11. L-aspartase, EC 4.3.1.1
   L-aspartate => Fumarate + Ammonium  (cytosol)
   Genes: WP_000069437.1 or A17I_RS14710

12. Aspartate Transaminase, EC 2.6.1.1
   2-Oxoglutarate + L-aspartate <=> L-glutamate + Oxaloacetate  (cytosol)
   Genes: 1181768.3.2920.peg

Subsystem: Alanine and aspartate metabolism